3,8-divinyl-chlorophyllide a biosynthesis II (anaerobic) in an organism or community that the file does not name
Subsystem of Leptolyngbya_sp.O-77 (paromita98/RECONSTRUCTION-OF-GENOME-SCALE-METABOLIC-MODEL), a genome-scale metabolic model of an organism or community that the file does not name. It holds 5 reactions and 7 genes.

1. Uroporphyrinogen-III carboxy-lyase, EC 4.1.1.37
   4 H+ + UroporphyrinogenIII => 4 CO2 + CoproporphyrinogenIII  (cytosol)
   Genes: NZ_AP017367_1_4700643_4699639
   KEGG R03197; MetaNetX MNXR105140

2. Magnesium-protoporphyrin IX chelatase, EC 6.6.1.1
   H2O + ATP + Protoporphyrin + Mg <=> Phosphate + 3 H+ + ADP + Mg-protoporphyrin IX  (cytosol)
   Genes: NZ_AP017367_1_2842507_2846481 and NZ_AP017367_1_2999441_2998383 and NZ_AP017367_1_3872580_3874631
   KEGG R03877; MetaNetX MNXR101721

3. S-adenosyl-L-methionine:magnesium-protoporphyrin-IX O-methyltransferase, EC 2.1.1.11
   S-Adenosyl-L-methionine + Mg-protoporphyrin IX <=> S-Adenosyl-homocysteine + Mg-Protoporphyrin IX 13-monomethyl ester  (cytosol)
   Genes: NZ_AP017367_1_1120537_1119866
   KEGG R04237; MetaNetX MNXR101728

4. Uroporphyrinogen I carboxy-lyase, EC 4.1.1.37
   4 H+ + UroporphyrinogenI => 4 CO2 + CoproporphyrinogenI  (cytosol)
   Genes: NZ_AP017367_1_4700643_4699639
   KEGG R04972; MetaNetX MNXR105141

5. ATP-dependent ferredoxin:protochlorophyllide-a 7,8-oxidoreductase, EC 1.3.7.7
   2 H2O + 2 ATP + Protochlorophyllide + 2 Reducedferredoxin => 2 Phosphate + 2 ADP + Chlorophyllide + 2 Oxidizedferredoxin  (cytosol)
   Genes: NZ_AP017367_1_1257865_1256342 and NZ_AP017367_1_2934581_2933190

Genes: NZ_AP017367_1_4700643_4699639, NZ_AP017367_1_2842507_2846481, NZ_AP017367_1_2999441_2998383, NZ_AP017367_1_3872580_3874631, NZ_AP017367_1_1120537_1119866, NZ_AP017367_1_1257865_1256342, NZ_AP017367_1_2934581_2933190